One subsystem of S_flexneri (behzadk/ParaGEM), a genome-scale metabolic model of an organism or community that the file does not name: 64 reactions and 29 genes.
The model file names no subsystems; reactions are grouped by the subsystem or pathway that their identifiers have in BiGG, VMH, KEGG or MetaCyc, so a group may be only a fragment of its pathway.

reaction | equation | compartment | EC | gene rule | PMID
Acyl-CoA dehydrogenase (butanoyl-CoA) | Butanoyl-CoA + FAD ⇌ Crotonoyl-CoA + FADH2 | cytosol | 1.3.99.3 | AAP15583_1 or AAP15817_1 | -
3-hydroxyacyl-CoA dehydratase (3-hydroxybutanoyl-CoA) | (S)-3-Hydroxybutanoyl-CoA ⇌ Crotonoyl-CoA + H2O | cytosol | 4.2.1.55 | AAP17743_1 or AAP18841_1 | -
Acyl-CoA dehydrogenase (hexanoyl-CoA) | FAD + Hexanoyl-CoA (n-C6:0CoA) ⇌ FADH2 + Trans-Hex-2-enoyl-CoA | cytosol | 1.3.99.3 | AAP15583_1 or AAP15817_1 | -
3-hydroxyacyl-CoA dehydratase (3-hydroxyhexanoyl-CoA) | (S)-3-Hydroxyhexanoyl-CoA ⇌ H2O + Trans-Hex-2-enoyl-CoA | cytosol | 4.2.1.74 | AAP17743_1 or AAP18841_1 | -
Acyl-CoA dehydrogenase (octanoyl-CoA) | FAD + Octanoyl-CoA (n-C8:0CoA) ⇌ FADH2 + Trans-Oct-2-enoyl-CoA | cytosol | 1.3.99.3 | AAP15583_1 or AAP15817_1 | -
3-hydroxyacyl-CoA dehydratase (3-hydroxyoctanoyl-CoA) | (S)-3-Hydroxyoctanoyl-CoA ⇌ H2O + Trans-Oct-2-enoyl-CoA | cytosol | 4.2.1.74 | AAP17743_1 or AAP18841_1 | -
Acyl-CoA dehydrogenase (dodecanoyl-CoA) | Dodecanoyl-CoA (n-C12:0CoA) + FAD → Trans-Dodec-2-enoyl-CoA + FADH2 | cytosol | 1.3.99.3 | AAP15583_1 or AAP15817_1 | -
3-hydroxyacyl-CoA dehydratase (3-hydroxydodecanoyl-CoA) | (S)-3-Hydroxydodecanoyl-CoA ⇌ Trans-Dodec-2-enoyl-CoA + H2O | cytosol | 4.2.1.74 | AAP17743_1 or AAP18841_1 | -
Acyl-CoA dehydrogenase (tetradecanoyl-CoA) | FAD + Tetradecanoyl-CoA (n-C14:0CoA) ⇌ FADH2 + Trans-Tetradec-2-enoyl-CoA | cytosol | 1.3.99.3 | AAP15583_1 or AAP15817_1 | -
3-cis-2-trans-enoyl-CoA isomerase | Tetradecenoyl-CoA (n-C14:1CoA) ⇌ Trans-Tetradec-2-enoyl-CoA | cytosol | 5.3.3.8 | AAP17318_1 or AAP18841_1 | -
3-hydroxyacyl-CoA dehydratase (3-hydroxytetradecanoyl-CoA) | (S)-3-Hydroxytetradecanoyl-CoA ⇌ H2O + Trans-Tetradec-2-enoyl-CoA | cytosol | 4.2.1.74 | AAP17743_1 or AAP18841_1 | -
Acyl-CoA dehydrogenase (octadecanoyl-CoA) | FAD + Stearoyl-CoA (n-C18:0CoA) ⇌ FADH2 + Trans-Octadec-2-enoyl-CoA | cytosol | - | AAP15583_1 or AAP15817_1 | -
3-cis-2-trans-enoyl-CoA isomerase | Octadecenoyl-CoA (n-C18:1CoA) ⇌ Trans-Octadec-2-enoyl-CoA | cytosol | 5.3.3.8 | AAP17318_1 or AAP18841_1 | -
3-hydroxyacyl-CoA dehydratase (3-hydroxyoctadecanoyl-CoA) | (S)-3-Hydroxyoctadecanoyl-CoA ⇌ H2O + Trans-Octadec-2-enoyl-CoA | cytosol | 4.2.1.134 | AAP17743_1 or AAP18841_1 | -
3-cis-2-trans-enoyl-CoA isomerase | Hexadecenoyl-CoA (n-C16:1CoA) ⇌ Trans-Hexadec-2-enoyl-CoA | cytosol | 5.3.3.8 | AAP17318_1 or AAP18841_1 | -
Acyl-CoA dehydrogenase (hexadecanoyl-CoA) | FAD + Palmitoyl-CoA (n-C16:0CoA) ⇌ FADH2 + Trans-Hexadec-2-enoyl-CoA | cytosol | 1.3.99.3 | AAP15583_1 or AAP15817_1 | -
3-hydroxyacyl-CoA dehydratase (3-hydroxyhexadecanoyl-CoA) | (S)-3-Hydroxyhexadecanoyl-CoA ⇌ H2O + Trans-Hexadec-2-enoyl-CoA | cytosol | 4.2.1.74 | AAP17743_1 or AAP18841_1 | -
Acetyl-CoA C-acetyltransferase | 2 Acetyl-CoA ⇌ Acetoacetyl-CoA + CoA | cytosol | 2.3.1.9 | AAP17744_1 or AAP18842_1 | -
3-hydroxyacyl-CoA dehydrogenase (acetoacetyl-CoA) | Acetoacetyl-CoA + H+ + NADH ⇌ (S)-3-Hydroxybutanoyl-CoA + NAD+ | cytosol | 1.1.1.35 | AAP17743_1 or AAP18841_1 | -
3-hydroxyacyl-CoA dehydrogenase (acetoacetyl-CoA) | (S)-3-Hydroxybutanoyl-CoA + NAD+ → Acetoacetyl-CoA + H+ + NADH | cytosol | 1.1.1.35 | AAP17318_1 or AAP17743_1 or AAP18841_1 | -
3-ketoacyl-CoA thiolase | Acetoacetyl-CoA + CoA → 2 Acetyl-CoA | cytosol | 2.3.1.9 | AAP17744_1 or AAP18842_1 | -
Acetyl-CoA C-acyltransferase (butanoyl-CoA) (r) | Acetyl-CoA + Butanoyl-CoA ⇌ 3-Oxohexanoyl-CoA + CoA | cytosol | 2.3.1.9 | AAP17744_1 or AAP18842_1 | -
3-hydroxyacyl-CoA dehydrogenase (3-oxohexanoyl-CoA) | 3-Oxohexanoyl-CoA + H+ + NADH ⇌ (S)-3-Hydroxyhexanoyl-CoA + NAD+ | cytosol | 1.1.1.35 | AAP17743_1 or AAP18841_1 | -
3-hydroxyacyl-CoA dehydrogenase (3-oxohexanoyl-CoA) | (S)-3-Hydroxyhexanoyl-CoA + NAD+ → 3-Oxohexanoyl-CoA + H+ + NADH | cytosol | 1.1.1.35 | AAP17318_1 or AAP17743_1 or AAP18841_1 | -
Acetyl-CoA C-acyltransferase (hexanoyl-CoA) (r) | Acetyl-CoA + Hexanoyl-CoA (n-C6:0CoA) ⇌ 3-Oxooctanoyl-CoA + CoA | cytosol | 2.3.1.9 | AAP17744_1 or AAP18842_1 | -
3-hydroxyacyl-CoA dehydrogenase (3-oxooctanoyl-CoA) | 3-Oxooctanoyl-CoA + H+ + NADH ⇌ (S)-3-Hydroxyoctanoyl-CoA + NAD+ | cytosol | 1.1.1.35 | AAP17743_1 or AAP18841_1 | -
3-hydroxyacyl-CoA dehydrogenase (3-oxooctanoyl-CoA) | (S)-3-Hydroxyoctanoyl-CoA + NAD+ → 3-Oxooctanoyl-CoA + H+ + NADH | cytosol | 1.1.1.35 | AAP17318_1 or AAP17743_1 or AAP18841_1 | -
Acetyl-CoA C-acyltransferase (octanoyl-CoA) (r) | Acetyl-CoA + Octanoyl-CoA (n-C8:0CoA) ⇌ 3-Oxodecanoyl-CoA + CoA | cytosol | 2.3.1.9 | AAP17744_1 or AAP18842_1 | -
3-hydroxyacyl-CoA dehydrogenase (3-oxodecanoyl-CoA) | 3-Oxodecanoyl-CoA + H+ + NADH ⇌ (S)-3-Hydroxydecanoyl-CoA + NAD+ | cytosol | 1.1.1.35 | AAP17743_1 or AAP18841_1 | -
3-hydroxyacyl-CoA dehydratase (3-hydroxydecanoyl-CoA) | (S)-3-Hydroxydecanoyl-CoA ⇌ Trans-Dec-2-enoyl-CoA + H2O | cytosol | 4.2.1.74 | AAP17743_1 or AAP18841_1 | -
Acyl-CoA dehydrogenase (decanoyl-CoA) | Decanoyl-CoA (n-C10:0CoA) + FAD ⇌ Trans-Dec-2-enoyl-CoA + FADH2 | cytosol | 1.3.99.3 | AAP15583_1 or AAP15817_1 | -
3-hydroxyacyl-CoA dehydrogenase (3-oxodecanoyl-CoA) | (S)-3-Hydroxydecanoyl-CoA + NAD+ → 3-Oxodecanoyl-CoA + H+ + NADH | cytosol | 1.1.1.35 | AAP17318_1 or AAP17743_1 or AAP18841_1 | -
Acetyl-CoA C-acyltransferase (dodecanoyl-CoA) (r) | Acetyl-CoA + Dodecanoyl-CoA (n-C12:0CoA) ⇌ 3-Oxotetradecanoyl-CoA + CoA | cytosol | 2.3.1.9 | AAP17744_1 or AAP18842_1 | -
3-hydroxyacyl-CoA dehydrogenase (3-oxotetradecanoyl-CoA) | 3-Oxotetradecanoyl-CoA + H+ + NADH ⇌ (S)-3-Hydroxytetradecanoyl-CoA + NAD+ | cytosol | 1.1.1.35 | AAP17743_1 or AAP18841_1 | -
3-hydroxyacyl-CoA dehydrogenase (3-oxotetradecanoyl-CoA) | (S)-3-Hydroxytetradecanoyl-CoA + NAD+ → 3-Oxotetradecanoyl-CoA + H+ + NADH | cytosol | 1.1.1.35 | AAP17318_1 or AAP17743_1 or AAP18841_1 | -
Acetyl-CoA C-acyltransferase (tetradecanoyl-CoA) (r) | Acetyl-CoA + Tetradecanoyl-CoA (n-C14:0CoA) ⇌ 3-Oxohexadecanoyl-CoA + CoA | cytosol | 2.3.1.9 | AAP17744_1 or AAP18842_1 | -
3-hydroxyacyl-CoA dehydrogenase (3-oxohexadecanoyl-CoA) | 3-Oxohexadecanoyl-CoA + H+ + NADH ⇌ (S)-3-Hydroxyhexadecanoyl-CoA + NAD+ | cytosol | 1.1.1.35 | AAP17743_1 or AAP18841_1 | -
3-hydroxyacyl-CoA dehydrogenase (3-oxohexadecanoyl-CoA) | (S)-3-Hydroxyhexadecanoyl-CoA + NAD+ → 3-Oxohexadecanoyl-CoA + H+ + NADH | cytosol | 1.1.1.35 | AAP17318_1 or AAP17743_1 or AAP18841_1 | -
Acetyl-CoA acyltransferase (hexadecanoyl-CoA), (r) | 3-Oxooctadecanoyl-CoA + CoA ⇌ Acetyl-CoA + Palmitoyl-CoA (n-C16:0CoA) | cytosol | - | AAP17744_1 or AAP18842_1 | -
Acetyl-CoA carboxylase | Acetyl-CoA + ATP + Bicarbonate → ADP + H+ + Malonyl-CoA + Phosphate | cytosol | 6.4.1.2 | AAP15718_1 and AAP17723_1 and AAP18568_1 and AAP18569_1 | -
Malonyl-CoA-ACP transacylase | Acyl carrier protein + Malonyl-CoA ⇌ CoA + Malonyl-[acyl-carrier protein] | cytosol | 2.3.1.86 | AAP16603_1 or (AAP16603_1 and AAP16605_1) | -
Fatty acid biosynthesis (n-C12:0) | Acetoacetyl-ACP + 14 H+ + 4 Malonyl-[acyl-carrier protein] + 10 NADPH → 4 Acyl carrier protein + 4 CO2 + Dodecanoyl-ACP (n-C12:0ACP) + 5 H2O + 10 NADP+ | cytosol | - | (AAP15713_1 and AAP16604_1 and AAP16606_1 and AAP16787_1) or (AAP15713_1 and AAP16604_1 and AAP16787_1 and AAP17730_1) or (AAP16468_1 and AAP16604_1 and AAP16606_1 and AAP16787_1) or (AAP16468_1 and AAP16604_1 and AAP16787_1 and AAP17730_1) | -
Acetyl-CoA ACP transacylase | Acyl carrier protein + Acetyl-CoA ⇌ Acetyl-ACP + CoA | cytosol | 2.3.1.86 | AAP16602_1 or (AAP16602_1 and AAP16605_1) | -
Beta-ketoacyl-ACP synthase | Acetyl-ACP + H+ + Malonyl-[acyl-carrier protein] → Acyl carrier protein + Acetoacetyl-ACP + CO2 | cytosol | 2.3.1.86 | AAP16606_1 or AAP17730_1 | -
Fatty acid biosynthesis (n-C14:0) | Acetoacetyl-ACP + 17 H+ + 5 Malonyl-[acyl-carrier protein] + 12 NADPH → 5 Acyl carrier protein + 5 CO2 + 6 H2O + Myristoyl-ACP (n-C14:0ACP) + 12 NADP+ | cytosol | - | (AAP15713_1 and AAP16604_1 and AAP16606_1 and AAP16787_1) or (AAP15713_1 and AAP16604_1 and AAP16787_1 and AAP17730_1) or (AAP16468_1 and AAP16604_1 and AAP16606_1 and AAP16787_1) or (AAP16468_1 and AAP16604_1 and AAP16787_1 and AAP17730_1) | -
Phosphatidic acid synthase (Ecoli) | Glycerol 3-phosphate + 0.14 Cis-hexadec-9-enoyl-[acyl-carrier protein] (n-C16:1) + 0.04 Myristoyl-ACP (n-C14:0ACP) + Cis-octadec-11-enoyl-[acyl-carrier protein] (n-C18:1) + 0.72 Palmitoyl-ACP (n-C16:0ACP) + 0.1 Cis-tetradec-7-enoyl-[acyl-carrier protein] (n-C14:1) → 2 Acyl carrier protein + 0.02 Phosphatidate (E.coli) | cytosol | - | AAP18352_1 and AAP18613_1 | -
CDP-Diacylglycerol synthetase (Ecoli) | CTP + H+ + 0.02 Phosphatidate (E.coli) ⇌ Diphosphate + 0.02 CDPdiacylglycerol (E coli) | cytosol | - | AAP15708_1 | -
CDP-Diacylglycerol pyrophostatase (Ecoli) | H2O + 0.02 CDPdiacylglycerol (E coli) → CMP + 2 H+ + 0.02 Phosphatidate (E.coli) | cytosol | - | AAP18770_1 | -
Phosphatidylglycerol synthase (Ecoli) | Glycerol 3-phosphate + 0.02 CDPdiacylglycerol (E coli) ⇌ CMP + H+ + 0.02 Phosphatidylglycerophosphate (Ecoli) | cytosol | - | AAP17336_1 | -
Phosphatidylglycerol phosphate phosphatase (Ecoli) | H2O + 0.02 Phosphatidylglycerophosphate (Ecoli) → Phosphate + 0.02 Phosphatidylglycerol (Ecoli) | cytosol | 3.1.3.27 | AAP15890_1 or AAP16778_1 | -
Phosphatidylserine syntase (Ecoli) | L-Serine + 0.02 CDPdiacylglycerol (E coli) ⇌ CMP + H+ + 0.02 Phosphatidylserine (Ecoli) | cytosol | - | AAP17967_1 | -
Phosphatidylserine decarboxylase (Ecoli) | H+ + 0.02 Phosphatidylserine (Ecoli) → CO2 + 0.02 Phosphatidylethanolamine (ecoli) | cytosol | 4.1.1.65 | AAP19518_1 | -
Fatty acid biosynthesis (n-C14:1) | Acetoacetyl-ACP + 16 H+ + 5 Malonyl-[acyl-carrier protein] + 11 NADPH → 5 Acyl carrier protein + 5 CO2 + 6 H2O + 11 NADP+ + Cis-tetradec-7-enoyl-[acyl-carrier protein] (n-C14:1) | cytosol | - | AAP15713_1 and AAP16468_1 and AAP16604_1 and AAP16787_1 and AAP17730_1 | -
Fatty acid biosynthesis (n-C16:0) | Acetoacetyl-ACP + 20 H+ + 6 Malonyl-[acyl-carrier protein] + 14 NADPH → 6 Acyl carrier protein + 6 CO2 + 7 H2O + 14 NADP+ + Palmitoyl-ACP (n-C16:0ACP) | cytosol | - | (AAP15713_1 and AAP16604_1 and AAP16606_1 and AAP16787_1) or (AAP15713_1 and AAP16604_1 and AAP16787_1 and AAP17730_1) or (AAP16468_1 and AAP16604_1 and AAP16606_1 and AAP16787_1) or (AAP16468_1 and AAP16604_1 and AAP16787_1 and AAP17730_1) | -
Fatty acid biosynthesis (n-C16:1) | Acetoacetyl-ACP + 19 H+ + 6 Malonyl-[acyl-carrier protein] + 13 NADPH → 6 Acyl carrier protein + 6 CO2 + 7 H2O + Cis-hexadec-9-enoyl-[acyl-carrier protein] (n-C16:1) + 13 NADP+ | cytosol | - | AAP15713_1 and AAP16468_1 and AAP16604_1 and AAP16787_1 and AAP17730_1 | -
Fatty acid biosynthesis (n-C18:1) | Acetoacetyl-ACP + 22 H+ + 7 Malonyl-[acyl-carrier protein] + 15 NADPH → 7 Acyl carrier protein + 7 CO2 + 8 H2O + 15 NADP+ + Cis-octadec-11-enoyl-[acyl-carrier protein] (n-C18:1) | cytosol | - | AAP15713_1 and AAP16468_1 and AAP16604_1 and AAP16606_1 and AAP16787_1 and AAP17730_1 | -
3-hydroxy-myristoyl-ACP synthesis | Dodecanoyl-ACP (n-C12:0ACP) + 2 H+ + Malonyl-[acyl-carrier protein] + NADPH → (R)-3-Hydroxytetradecanoyl-[acyl-carrier protein] + Acyl carrier protein + CO2 + NADP+ | cytosol | - | (AAP16604_1 and AAP16606_1) or (AAP16604_1 and AAP17730_1) | -
Beta-ketoacyl-ACP synthase (2) | Acetyl-CoA + H+ + Malonyl-[acyl-carrier protein] → Acetoacetyl-ACP + CO2 + CoA | cytosol | 2.3.1.180 | AAP16602_1 | -
Malonyl-ACP decarboxylase | H+ + Malonyl-[acyl-carrier protein] → Acetyl-ACP + CO2 | cytosol | 4.1.1.87 | AAP17730_1 | -
Acetyl-CoA C-acyltransferase (decanoyl-CoA) (r) | 3-Oxododecanoyl-CoA + CoA → Acetyl-CoA + Decanoyl-CoA (n-C10:0CoA) | cytosol | 2.3.1.9 | AAP17744_1 or AAP18842_1 | -
3-hydroxyacyl-CoA dehydrogenase (3-oxododecanoyl-CoA) | 3-Oxododecanoyl-CoA + H+ + NADH ⇌ (S)-3-Hydroxydodecanoyl-CoA + NAD+ | cytosol | 1.1.1.35 | AAP17743_1 or AAP18841_1 | -
3-hydroxyacyl-CoA dehydrogenase (3-oxododecanoyl-CoA) | (S)-3-Hydroxydodecanoyl-CoA + NAD+ → 3-Oxododecanoyl-CoA + H+ + NADH | cytosol | 1.1.1.35 | AAP17318_1 or AAP17743_1 or AAP18841_1 | -
3-hydroxyacyl-CoA dehydrogenase (3-oxooctadecanoyl-CoA), peroxisomal | 3-Oxooctadecanoyl-CoA + H+ + NADH ⇌ (S)-3-Hydroxyoctadecanoyl-CoA + NAD+ | cytosol | 1.1.1.35 | AAP17743_1 or AAP18841_1 | -
3-hydroxyacyl-CoA dehydrogenase (3-oxooctadecanoyl-CoA) | (S)-3-Hydroxyoctadecanoyl-CoA + NAD+ → 3-Oxooctadecanoyl-CoA + H+ + NADH | cytosol | 1.1.1.35 | AAP17318_1 or AAP17743_1 or AAP18841_1 | -

Genes: AAP17744_1, AAP18842_1, AAP15718_1, AAP17723_1, AAP18568_1, AAP18569_1, AAP15583_1, AAP15817_1, AAP16602_1, AAP16605_1, AAP15713_1, AAP16604_1, AAP16606_1, AAP16787_1, AAP17730_1, AAP16468_1, AAP18770_1, AAP17318_1, AAP18841_1, AAP15708_1, AAP17743_1, AAP16603_1, AAP18352_1, AAP18613_1, AAP15890_1, AAP16778_1, AAP17336_1, AAP19518_1, AAP17967_1

Subsystem: Membrane Lipid Metabolism